Starch and sucrose metabolism in an organism or community that the file does not name
Subsystem of Bacteroides_40 (cgj-tang/MAMBO_MCMC_run), a genome-scale metabolic model of an organism or community that the file does not name. It holds 10 reactions and 19 genes.
The model file names no subsystems; reactions are grouped by the subsystem or pathway that their identifiers have in BiGG, VMH, KEGG or MetaCyc, so a group may be only a fragment of its pathway.

reaction | equation | compartment | EC | gene rule | PMID
Amylomaltase (maltotriose) | Maltose + Amylotriose ⇌ D-Glucose + Maltotetraose | cytosol_0 | 2.4.1.25, 2.4.1.8, 3.2.1.20 | kb|g.1650.peg.3527 | -
alpha,alpha-Trehalose glucohydrolase | H2O + TRHL ⇌ 2 D-Glucose | cytosol_0 | 3.2.1.28 | kb|g.1650.peg.1132 | -
Amylomaltase (maltotetraose) | Maltose + Maltotetraose ⇌ D-Glucose + Maltopentaose | cytosol_0 | 2.4.1.25, 2.4.1.8, 3.2.1.20 | kb|g.1650.peg.3527 | -
Amylomaltase (maltopentaose) | Maltose + Maltopentaose ⇌ D-Glucose + Maltohexaose | cytosol_0 | 2.4.1.25, 2.4.1.8, 3.2.1.20 | kb|g.1650.peg.3527 | -
alpha,alpha-Trehalose:orthophosphate beta-D-glucosyltransferase | Phosphate + H+ + TRHL ⇌ D-Glucose + beta-D-Glucose 1-phosphate | cytosol_0 | 2.4.1.64 | (kb|g.1650.peg.2680) and (kb|g.1650.peg.2680) | -
Maltose:orthophosphate 1-beta-D-glucosyltransferase | Phosphate + H+ + Maltose ⇌ D-Glucose + beta-D-Glucose 1-phosphate | cytosol_0 | 2.4.1.8 | (kb|g.1650.peg.2680) and (kb|g.1650.peg.2680) | -
1,4-beta-D-Glucan glucohydrolase | H2O + CELB → 2 D-Glucose | cytosol_0 | 3.2.1.21, 3.2.1.74 | (kb|g.1650.peg.1621) or (kb|g.1650.peg.2056) or (kb|g.1650.peg.2946) or (kb|g.1650.peg.1899) or (kb|g.1650.peg.1630) or (kb|g.1650.peg.1001) | -
beta-D-Glucoside glucohydrolase | H2O + CELB → 2 beta-D-Glucose | cytosol_0 | 3.2.1.21 | ((kb|g.1650.peg.1621) or (kb|g.1650.peg.2056) or (kb|g.1650.peg.2946) or (kb|g.1650.peg.1899) or (kb|g.1650.peg.1630) or (kb|g.1650.peg.1001)) or ((kb|g.1650.peg.3254) or (kb|g.1650.peg.1978)) | -
CTP:D-glucose-1-phosphate cytidylyltransferase | CTP + Glucose-1-phosphate ⇌ PPi + CDP-glucose | cytosol_0 | 2.7.7.33 | (kb|g.1650.peg.2245) or (kb|g.1650.peg.844) | -
alpha-D-Glucoside glucohydrolase | H2O + Maltose → 2 D-Glucose | cytosol_0 | 3.2.1.20 | ((kb|g.1650.peg.3706) or (kb|g.1650.peg.785) or (kb|g.1650.peg.1069) or (kb|g.1650.peg.2606)) or ((kb|g.1650.peg.20) or (kb|g.1650.peg.307)) | -